One subsystem of GCA_000026225.1 (dienerlab/2026_strain_course), a genome-scale metabolic model of an organism or community that the file does not name: 12 reactions and 3 genes.

1. rxn03391, EC 2.1.1.201
   S-Adenosyl-L-methionine + 2-Hexaprenyl-6-methoxy-1,4-benzoquinone => H+ + S-Adenosyl-homocysteine + 2-Hexaprenyl-3-methyl-6-methoxy-1,4-benzoquinone  (cytosol)
   Genes: CU928158_2_3460

2. S-adenosyl-L-methionine:3-(all-trans-octaprenyl)benzene-1,2-diol 2-O-methyltransferase, EC 2.1.1.222
   S-Adenosyl-L-methionine + 2-Octaprenyl-6-hydroxyphenol <=> H+ + S-Adenosyl-homocysteine + 2-Octaprenyl-6-methoxyphenol  (cytosol)
   Genes: CU928158_2_868

3. S-adenosyl-L-methionine:2-nonaprenyl-3-methyl-5-hydroxy-6-methoxy-1,4-benzoquinone 3-O-methyltransferase, EC 2.1.1.64
   S-Adenosyl-L-methionine + 3-Demethylubiquinone-9 <=> S-Adenosyl-homocysteine + Ubiquinone-9  (cytosol)
   Genes: CU928158_2_868

4. 5-demethylubiquinone-8 methyltransferase, EC 2.1.1.64
   S-Adenosyl-L-methionine + 2-Octaprenyl-3-methyl-5-hydroxy-6-methoxy-1,4-benzoquinol <=> H+ + S-Adenosyl-homocysteine + Ubiquinol-8  (cytosol)
   Genes: CU928158_2_868

5. 3-demethylubiquinone-9 3-o-methyltransferase, EC 2.1.1.64
   S-Adenosyl-L-methionine + 2-Octaprenyl-3-methyl-5-hydroxy-6-methoxy-1,4-benzoquinone <=> H+ + S-Adenosyl-homocysteine + Ubiquinone-8  (cytosol)
   Genes: CU928158_2_868

6. S-adenosyl-L-methionine:3-polyprenylcatechol 1-O-methyltransferase, EC 2.1.1.222
   S-Adenosyl-L-methionine + 3-Polyprenylcatechol <=> H+ + S-Adenosyl-homocysteine + 2-Polyprenyl-6-methoxyphenol  (cytosol)
   Genes: CU928158_2_868

7. R08781, EC 2.1.1.64
   S-Adenosyl-L-methionine + 2-Polyprenyl-3-methyl-5-hydroxy-6-methoxy-1,4-benzoquinone <=> H+ + S-Adenosyl-homocysteine + Q  (cytosol)
   Genes: CU928158_2_868

8. rxn03397_c0, EC 2.1.1.201
   S-Adenosyl-L-methionine + 2-Octaprenyl-6-methoxy-1,4-benzoquinone => H+ + S-Adenosyl-homocysteine + 2-Octaprenyl-3-methyl-6-methoxy-1,4-benzoquinone  (cytosol)
   Genes: CU928158_2_3460

9. rxn03894, EC 2.5.1.39
   4-Hydroxybenzoate + all-trans-Hexaprenyl diphosphate => PPi + H+ + 3-Hexaprenyl-4-hydroxybenzoate  (cytosol)
   Genes: CU928158_2_3903

10. solanesyl-diphosphate:4-hydroxybenzoate nonaprenyltransferase, EC 2.5.1.39
   4-Hydroxybenzoate + Solanesyl diphosphate => PPi + H+ + Nonaprenyl-4-hydroxybenzoate  (cytosol)
   Genes: CU928158_2_3903

11. 2-Octaprenyl-6-methoxy-benzoquinol methylase, EC 2.1.1.201
   S-Adenosyl-L-methionine + 2-Octaprenyl-6-methoxy-1,4-benzoquinol => H+ + S-Adenosyl-homocysteine + 2-Octaprenyl3-methyl-6-methoxy- 1,4-benzoquinol  (cytosol)
   Genes: CU928158_2_3460

12. R08774, EC 2.1.1.201
   S-Adenosyl-L-methionine + 2-Polyprenyl-6-methoxy-1,4-benzoquinone => H+ + S-Adenosyl-homocysteine + 2-Polyprenyl-3-methyl-6-methoxy-1,4-benzoquinone  (cytosol)
   Genes: CU928158_2_3460

Subsystem: ubiquinol-7 biosynthesis (prokaryotic)